One subsystem of AGORA2 Acinetobacter baumannii ABNIH16, a genome-scale metabolic model of Acinetobacter baumannii ABNIH16, version 2.01: 27 reactions and 32 genes.

reaction | equation | compartment | EC | gene rule | PMID
trans-4-Hydroxy-L-proline 2-epimerase | trans-4-hydroxy-L-proline <=> cis-4-Hydroxy-D-proline | cytosol | 5.1.1.8 | ABNIH16_RS33585 | -
cis-4-Hydroxy-D-proline:oxygen oxidoreductase (deaminating) | cis-4-Hydroxy-D-proline + O2 => 1-Pyrroline-4-hydroxy-2-carboxylate + Hydrogen peroxide + H+ | cytosol | 1.4.3.3 | ABNIH16_RS33580 | -
1-Pyrroline-4-hydroxy-2-carboxylate aminohydrolase (decyclizing) | 1-Pyrroline-4-hydroxy-2-carboxylate + H2O + H+ <=> 2,5-Dioxopentanoate + Ammonium | cytosol | 3.5.4.22 | ABNIH16_RS33600 | -
5-deoxyadenosine nuclosidase | 5-Deoxyadenosine + H2O => 5-deoxyribose + Adenine | cytosol | - | - | -
acetylglutamate kinase | N-acetyl-L-glutamate(2-) + ATP => N-acetyl-L-gamma-glutamyl phosphate(3-) + ADP | cytosol | 2.7.2.8 | 1094480.3.2007_19_1.peg | -
acetylornithine transaminase | N(2)-acetyl-L-ornithine + 2-Oxoglutarate <=> 2-acetamido-5-oxopentanoate + L-glutamate | cytosol | 2.6.1.11 | 1094480.3.719_7.peg | -
glutamate 5-kinase | ATP + L-glutamate => ADP + L-Glutamate 5-phosphate | cytosol | 2.7.2.11 | 1094480.3.401.peg | -
Glutamate-5-semialdehyde dehydrogenase, reversible | L-Glutamate 5-phosphate + H+ + NADPH <=> L-Glutamate 5-semialdehyde + NADP+ + phosphate | cytosol | 1.2.1.41 | 1094480.3.2601.peg | -
Adenosylmethionine Decarboxylase | S-Adenosyl-L-methionine + H+ => S-Adenosylmethioninamine + CO2 | cytosol | 4.1.1.50 | - | -
allophanate hydrolase | Allophanate + H2O + 3 H+ => 2 CO2 + 2 Ammonium | cytosol | 3.5.1.54 | ABNIH16_RS36950 or (ABNIH16_RS38535 and ABNIH16_RS38535) | -
Arginine deiminase | L-arginine + H2O => L-citrulline + Ammonium | cytosol | 3.5.3.6 | - | -
Arginine succinyltransferase | L-arginine + Succinyl-CoA => CoA + H+ + N2-Succinyl-L-arginine | cytosol | 2.3.1.109 | ABNIH16_RS21680 | -
Succinylarginine dihydrolase | 2 H2O + 2 H+ + N2-Succinyl-L-arginine => CO2 + 2 Ammonium + N2-Succinyl-L-ornithine | cytosol | 2.6.1.69 | ABNIH16_RS21670 | -
Succinylornithine transaminase | 2-Oxoglutarate + N2-Succinyl-L-ornithine => L-glutamate + N2-Succinyl-L-glutamate 5-semialdehyde | cytosol | 2.6.1.81 | ABNIH16_RS21685 | -
Succinylglutamic semialdehyde dehydrogenase | H2O + NAD+ + N2-Succinyl-L-glutamate 5-semialdehyde => 2 H+ + NADH + N2-Succinyl-L-glutamate | cytosol | 1.2.1.71 | ABNIH16_RS21675 | -
Succinylglutamate desuccinylase | H2O + N2-Succinyl-L-glutamate => L-glutamate + Succinate | cytosol | 3.5.1.96 | ABNIH16_RS21665 | -
Carbamate kinase | ATP + CO2 + Ammonium <=> ADP + Carbamoyl phosphate + 2 H+ | cytosol | 2.7.2.2 | - | -
L-Erythro-4-Hydroxyglutamate:2-Oxoglutarate Aminotransferase | 2-Oxoglutarate + erythro-4-hydroxy-L-glutamate(1-) => 4-hydroxy-2-oxoglutarate(2-) + L-glutamate | cytosol | 2.6.1.1 | ABNIH16_RS29960 or ABNIH16_RS23040 or ABNIH16_RS32340 or ABNIH16_RS39990 or ABNIH16_RS32465 | -
2-dehydro-3-deoxy-phosphogluconate aldolase | 4-hydroxy-2-oxoglutarate(2-) <=> glyoxylate + Pyruvate | cytosol | 4.1.2.14 | ABNIH16_RS34020 and ABNIH16_RS34020 | -
methylthioadenosine nucleosidase | 5-Methylthioadenosine + H2O => 5-Methylthio-D-ribose + Adenine | cytosol | 3.2.2.16 | ABNIH16_RS31605 and ABNIH16_RS31605 | -
ornithine cyclodeaminase | Ornithine => Ammonium + L-proline | cytosol | 4.3.1.12 | 1094480.3.3734.peg | -
L-ProlineNADP+ 5-oxidoreductase | NADP+ + L-proline <=> 1-Pyrroline-5-carboxylate + 2 H+ + NADPH | cytosol | 1.5.1.2 | ABNIH16_RS40740 or ABNIH16_RS27865 | -
L-ProlineNAD+ 5-Oxidoreductase | NAD+ + L-proline => 1-Pyrroline-5-carboxylate + 2 H+ + NADH | cytosol | 1.5.1.2, 1.5.99.8 | ABNIH16_RS40740 or ABNIH16_RS27865 | -
Proline Dehydrogenase | FAD + L-proline => 1-Pyrroline-5-carboxylate + FADH2 + H+ | cytosol | 1.5.-.-, 1.5.99.8 | ABNIH16_RS35180 | -
ornithine transaminase | 2-Oxoglutarate + Ornithine => L-Glutamate 5-semialdehyde + L-glutamate | cytosol | 2.6.1.13 | - | -
Proline dehydrogenase (trans-4-Hydroxy-L-proline) | trans-4-hydroxy-L-proline + FAD <=> L-1-Pyrroline-3-hydroxy-5-carboxylate + FADH2 + H+ | cytosol | 1.5.99.8 | ABNIH16_RS35180 | -
urease | H2O + 2 H+ + Urea => CO2 + 2 Ammonium | cytosol | 3.5.1.5 | (ABNIH16_RS23715 and ABNIH16_RS23705 and ABNIH16_RS23710) or (ABNIH16_RS23690 and ABNIH16_RS23720 and ABNIH16_RS23695 and ABNIH16_RS23700) | -

Genes: ABNIH16_RS33600, ABNIH16_RS33585, ABNIH16_RS33580, 1094480.3.2007_19_1.peg, 1094480.3.719_7.peg, ABNIH16_RS36950, ABNIH16_RS38535, ABNIH16_RS21680, ABNIH16_RS34020, ABNIH16_RS29960, ABNIH16_RS23040, ABNIH16_RS32340, ABNIH16_RS39990, ABNIH16_RS32465, 1094480.3.2601.peg, 1094480.3.401.peg, ABNIH16_RS31605, 1094480.3.3734.peg, ABNIH16_RS40740, ABNIH16_RS27865, ABNIH16_RS35180, ABNIH16_RS21670, ABNIH16_RS21665, ABNIH16_RS21675, ABNIH16_RS21685, ABNIH16_RS23715, ABNIH16_RS23705, ABNIH16_RS23710, ABNIH16_RS23690, ABNIH16_RS23720, ABNIH16_RS23695, ABNIH16_RS23700

Subsystem: Arginine and proline metabolism